One subsystem of Path2Models BMID000000140854, a genome-scale metabolic model of Geobacter bemidjiensis (strain Bem / ATCC BAA-1014 / DSM 16622): 25 reactions and 53 genes.
The model assigns no subsystems; reactions are grouped by the KEGG pathway of their KEGG reaction, so a group may be only a fragment of its pathway. Arrows are two-way because the pipeline did not curate directions.

1. (S)-3-Hydroxybutanoyl-CoA:NAD+ oxidoreductase, EC 1.1.1.157, 1.1.1.211, 1.1.1.35
   H(+) + NADH(2-) + acetoacetyl-CoA(4-) <-> (S)-3-hydroxybutanoyl-CoA(4-) + NAD(+)  (intracellular)
   Genes: Gbem_2126 or Gbem_1417 or Gbem_1461 or Gbem_2834

2. (S)-3-Hydroxybutanoyl-CoA:NADP+ oxidoreductase, EC 1.1.1.157, 1.1.1.35
   H(+) + acetoacetyl-CoA(4-) + NADPH <-> (S)-3-hydroxybutanoyl-CoA(4-) + NADP(+)  (intracellular)
   Genes: Gbem_1417 or Gbem_1461 or Gbem_2834 or Gbem_2126

3. (S)-3-Hydroxybutanoyl-CoA hydro-lyase, EC 4.2.1.-, 4.2.1.116, 4.2.1.17, 4.2.1.55
   H2O + crotonoyl-CoA(4-) <-> (S)-3-hydroxybutanoyl-CoA(4-)  (intracellular)
   Genes: Gbem_2833 or MetaCyc_GHFR_1455_MONOMER or MetaCyc_GHFR_1496_MONOMER or MetaCyc_GHFR_1501_MONOMER or MetaCyc_GHFR_2175_MONOMER or MetaCyc_GHFR_2888_MONOMER

4. Succinate-semialdehyde:NADP+ oxidoreductase, EC 1.2.1.16, 1.2.1.79
   2 H(+) + succinate(2-) + NADPH <-> 4-oxobutanoate + H2O + NADP(+)  (intracellular)
   Genes: Gbem_1292 or MetaCyc_GHFR_1328_MONOMER

5. (R)-3-Hydroxybutanoyl-CoA:NADP+ oxidoreductase, EC 1.1.1.36
   H(+) + acetoacetyl-CoA(4-) + NADPH <-> (R)-3-hydroxybutanoyl-CoA(4-) + NADP(+)  (intracellular)
   Genes: Gbem_1433

6. (3R)-3-Hydroxybutanoyl-CoA hydro-lyase, EC 1.1.1.36, 4.2.1.55
   H2O + crotonoyl-CoA(4-) <-> (R)-3-hydroxybutanoyl-CoA(4-)  (intracellular)
   Genes: Gbem_2833

7. R09281, EC 1.1.1.-, 1.1.1.19, 1.1.1.n11, 1.2.1.-
   H(+) + 4-oxobutanoate + NADPH <-> NADP(+) + 4-hydroxybutyrate  (intracellular)
   Genes: MetaCyc_GHFR_353_MONOMER

8. butanoyl-CoA:NADP+ 2,3-oxidoreductase, EC 1.3.1.86
   H(+) + crotonoyl-CoA(4-) + NADPH <-> butanoyl-CoA + NADP(+)  (intracellular)
   Genes: MetaCyc_GHFR_545_MONOMER or MetaCyc_GHFR_2881_MONOMER or MetaCyc_GHFR_2887_MONOMER or MetaCyc_GHFR_3643_MONOMER or MetaCyc_GHFR_3644_MONOMER

9. Butanoyl-CoA:oxygen 2-oxidoreductase, EC 1.3.3.6, 1.3.8.1, 1.3.8.7, 1.3.99.-, 1.3.99.2, 1.3.99.3
   H(+) + crotonoyl-CoA(4-) + FADH2 <-> H(+) + butanoyl-CoA + FAD  (intracellular)
   Genes: Gbem_2832

10. Butanoyl-CoA:(acceptor) 2,3-oxidoreductase, EC 1.3.1.44, 1.3.8.1, 1.3.99.2
   H(+) + NADH(2-) + crotonoyl-CoA(4-) <-> butanoyl-CoA + NAD(+)  (intracellular)
   Genes: Gbem_2832

11. butanoyl-CoA:phosphate butanoyltransferase, EC 2.3.1.19
   CoA + butanoyl phosphate(2-) <-> butanoyl-CoA + phosphate  (intracellular)
   Genes: Gbem_3151 or MetaCyc_GHFR_3216_MONOMER

12. Butanoyl-CoA:acetate CoA-transferase, EC 2.8.3.8
   acetyl-CoA(4-) + butyrate <-> butanoyl-CoA + acetate  (intracellular)
   Genes: MetaCyc_GHFR_1469_MONOMER

13. (E)-Glutaconate CoA-transferase, EC 2.8.3.12
   H(+) + 2-hydroxyglutarate(2-) + acetyl-CoA(4-) <-> acetate + 2-Hydroxyglutaryl-CoA  (intracellular)
   Genes: Gbem_2824 or Gbem_2825

14. R03937, EC 4.2.1.-
   4 H(+) + H2O + trans-glutaconyl-CoA <-> 3 H(+) + 2-Hydroxyglutaryl-CoA  (intracellular)
   Genes: MetaCyc_GHFR_395_MONOMER

15. butanal:NADP+ oxidoreductase (CoA-acylating), EC 1.2.1.10, 1.2.1.57
   H(+) + butanoyl-CoA + NADPH <-> butanal + CoA + NADP(+)  (intracellular)

16. R03544, EC 1.1.1.-
   H(+) + NADH(2-) + butanal <-> butan-1-ol + NAD(+)  (intracellular)

17. R03545, EC 1.1.1.-
   H(+) + butanal + NADPH <-> butan-1-ol + NADP(+)  (intracellular)

18. Succinate-semialdehyde:NAD+ oxidoreductase, EC 1.2.1.16, 1.2.1.24
   2 H(+) + NADH(2-) + succinate(2-) <-> 4-oxobutanoate + H2O + NAD(+)  (intracellular)
   Genes: Gbem_1292 or MetaCyc_GHFR_353_MONOMER

19. Acetyl-CoA:acetyl-CoA C-acetyltransferase, EC 2.3.1.16, 2.3.1.9
   CoA + acetoacetyl-CoA(4-) <-> 2 acetyl-CoA(4-)  (intracellular)
   Genes: Gbem_1460 or Gbem_2835 or Gbem_3574

20. Acetyl-CoA:formate C-acetyltransferase, EC 1.97.1.4, 2.3.1.54
   CoA + pyruvate <-> acetyl-CoA(4-) + formate  (intracellular)
   Genes: Gbem_2499 or Gbem_0459 or Gbem_0460 or Gbem_0461 or Gbem_0706 or Gbem_2250 or Gbem_2251 or Gbem_2257 or MetaCyc_GHFR_2551_MONOMER

21. pyruvate:ferredoxin 2-oxidoreductase (CoA-acetylating), EC 1.2.7.-, 1.2.7.1
   H(+) + CO(2) + reduced ferredoxin + acetyl-CoA(4-) <-> CoA + oxidized ferredoxin + pyruvate  (intracellular)
   Genes: Gbem_0459 or Gbem_0460 or Gbem_0461 or Gbem_0706 or Gbem_2250 or Gbem_2251 or Gbem_2257 or Gbem_2499 or Gbem_0209 or Gbem_4034 or MetaCyc_GHFR_210_MONOMER or MetaCyc_GHFR_4102_MONOMER

22. pyruvate:pyruvate acetaldehydetransferase (decarboxylating), EC 2.2.1.6, 4.1.3.18
   H(+) + 2 pyruvate <-> CO(2) + 2-acetyllactate  (intracellular)
   Genes: Gbem_2745 or Gbem_2746 or MetaCyc_GHFR_2799_MONOMER

23. Glutaconyl-1-CoA carboxy-lyase, EC 1.3.8.6, 4.1.1.70
   H(+) + trans-glutaconyl-CoA <-> CO(2) + crotonoyl-CoA(4-)  (intracellular)
   Genes: MetaCyc_GHFR_1491_MONOMER or MetaCyc_GHFR_1492_MONOMER

24. ATP:butanoate 1-phosphotransferase, EC 2.7.2.7
   ATP + butyrate <-> butanoyl phosphate(2-) + ADP  (intracellular)
   Genes: Gbem_3152 or MetaCyc_GHFR_3217_MONOMER

25. Succinate:ubiquinone oxidoreductase, EC 1.3.5.1
   succinate(2-) + Ubiquinone <-> Ubiquinol + fumarate(2-)  (intracellular)
   Genes: Gbem_3332 or Gbem_3333 or Gbem_3334 or Gbem_3597

Subsystem: Butanoate metabolism